iAZ900 (auz107/DS_Lab): Nitrogen Metabolism
Organism: Saccharomyces cerevisiae S288C
3 reactions and 4 genes.

- 2 H2O + Indole 3 acetonitrile → Indole 3 acetate + Ammonium in the cytosol. nitrilase (EC 3.5.5.1), encoded by NIT1 [YIL164C] or NIT3 [YLR351C] or NIT2 [YJL126W].
- ATP + Bicarbonate + Urea ⇌ ADP + Allophanate + H + Phosphate in the cytosol. urea carboxylase (EC 6.3.4.6), encoded by DUR12 [YBR208C].
- Allophanate + 3 H + H2O → 2 CO2 + 2 Ammonium in the cytosol. allophanate hydrolase (EC 3.5.1.54), encoded by DUR12 [YBR208C].